KBase model GCF_000816085.1: Pyruvate metabolism
Organism: Staphylococcus hyicus
9 reactions and 11 genes.
The model file names no subsystems; reactions are grouped by the subsystem or pathway that their identifiers have in BiGG, VMH, KEGG or MetaCyc, so a group may be only a fragment of its pathway.

1. (S)-lactaldehyde:NAD+ oxidoreductase (rxn01053_c0), EC 1.2.1.-, 1.2.1.21, 1.2.1.22
   H2O + NAD + L-Lactaldehyde <-> NADH + 2 H+ + L-Lactate  (cytosol)
   Genes: SHYC_RS02325

2. (S)-Lactate:ferricytochrome-c 2-oxidoreductase (rxn00145_c0), EC 1.1.2.3
   2 Cytochrome c3+ + L-Lactate <-> Pyruvate + 2 H+ + 2 Cytochrome c2+  (cytosol)
   Genes: SHYC_RS00445 and SHYC_RS05625

3. ATP:pyruvate,phosphate phosphotransferase (rxn00151_c0), EC 2.7.9.1
   ATP + Phosphate + Pyruvate <-> PPi + AMP + Phosphoenolpyruvate + 2 H+  (cytosol)
   Genes: ppdK

4. Acetyl-CoA:formate C-acetyltransferase (rxn00157_c0), EC 2.3.1.54
   Acetyl-CoA + Formate <-> CoA + Pyruvate  (cytosol)
   Genes: pflB or pflA

5. Acetyl phosphate phosphohydrolase (rxn00227_c0), EC 3.6.1.7
   H2O + Acetylphosphate -> Phosphate + Acetate + H+  (cytosol)
   Genes: SHYC_RS07250

6. (R)-S-Lactoylglutathione hydrolase (rxn01274_c0), EC 3.1.2.6
   H2O + (R)-S-Lactoylglutathione -> GSH + H+ + D-Lactate  (cytosol)
   Genes: SHYC_RS06650

7. acetyl-CoA:glyoxylate C-acetyltransferase (thioester-hydrolysing, carboxymethyl-forming) (rxn00330_c0), EC 2.3.3.9, 4.1.3.2
   H2O + Acetyl-CoA + Glyoxalate -> CoA + H+ + L-Malate  (cytosol)

8. (S)-Malate:(acceptor) oxidoreductase (rxn00935_c0), EC 1.1.5.4
   FAD + H+ + L-Malate <-> Oxaloacetate + FADH2  (cytosol)
   Genes: mqo and lqo

9. (S)-Malate:NADP+ oxidoreductase(oxaloacetate-decarboxylating) (rxn00161_c0), EC 1.1.1.40
   NADP + L-Malate -> NADPH + CO2 + Pyruvate  (cytosol)
   Genes: SHYC_RS05930

Genes: mqo, lqo, SHYC_RS00445, SHYC_RS05625, SHYC_RS02325, ppdK, SHYC_RS07250, SHYC_RS05930, SHYC_RS06650, pflB, pflA